Organism: Bos taurus
Category: Metabolic

Summary
A triglyceride (TG, triacylglycerol, TAG, or triacylglyceride) is an ester derived from glycerol and three fatty acids. Triglycerides are the main constituents of body fat in humans and other animals, as well as vegetable fat. They are also present in the blood to enable the bidirectional transference of adipose fat and blood glucose from the liver, and are a major component of human skin oils (Wikipedia). De novo biosynthesis of triglycerides is also known as the phosphatidic acid pathway, and it is mainly associated with the liver and adipose tissue. All membrane-localized enzymes are coloured dark green in the image. First, dihydroxyacetone phosphate (or glycerone phosphate) from glycolysis is used by the cytosolic enzyme glycerol-3-phosphate dehydrogenase [NAD(+)] to synthesize sn-glycerol 3-phosphate. Second, the mitochondrial outer membrane enzyme glycerol-3-phosphate acyltransferase esterifies an acyl-group to the sn-1 position of sn-glycerol 3-phosphate to form 1-acyl-sn-glycerol 3-phosphate (lysophosphatidic acid or LPA). The next three steps are localized to the endoplasmic reticulum membrane. The enzyme 1-acyl-sn-glycerol-3-phosphate acyltransferase converts LPA into phosphatidic acid (1,2-diacyl-sn-glycerol 3-phosphate) by esterifying an acyl-group to the sn-2 position of the glycerol backbone. Next, magnesium-dependent phosphatidate phosphatase catalyzes the conversion of phosphatidic acid into diacylglycerol. Last, the enzyme diacylglycerol O-acyltransferase synthesizes triacylglycerol from diacylglycerol and a fatty acyl-CoA.

Reactions and transport
1. NADH + Dihydroxyacetone phosphate + Hydrogen Ion => NAD + Glycerol 3-phosphate; catalysed by Glycerol-3-phosphate dehydrogenase [NAD(+)], cytoplasmic (GPD1)
2. Docosanoyl-CoA + Glycerol 3-phosphate => Coenzyme A + LPA(22:0/0:0); catalysed by Dihydroxyacetone phosphate acyltransferase (GNPAT)
3. Transport: LPA(22:0/0:0) [Mitochondrial Outer Membrane] => LPA(22:0/0:0) [Endoplasmic Reticulum Membrane]
4. Anteisoheptadecanoyl-CoA + LPA(22:0/0:0) => Coenzyme A + PA(22:0/a-17:0); catalysed by 1-acyl-sn-glycerol-3-phosphate acyltransferase alpha (AGPAT1)
5. Water + PA(22:0/a-17:0) => DG(22:0/a-17:0/0:0) + Phosphate; catalysed by Lipin 1 (LPIN1)
6. Isotetradecanoyl-CoA + DG(22:0/a-17:0/0:0) => Coenzyme A + TG(22:0/a-17:0/i-14:0); catalysed by Diacylglycerol O-acyltransferase 1 (DGAT1)

Linked pathways
Glycolysis via Dihydroxyacetone phosphate

Proteins
Glycerol-3-phosphate dehydrogenase [NAD(+)], cytoplasmic (GPD1, Q5EA88); Dihydroxyacetone phosphate acyltransferase (GNPAT, A4IF87); Lipin 1 (LPIN1, E1BPE8); Diacylglycerol O-acyltransferase 1 (DGAT1, Q8MK44); 1-acyl-sn-glycerol-3-phosphate acyltransferase alpha (AGPAT1, Q95JH2)

Metabolites
Anteisoheptadecanoyl-CoA; Coenzyme A; DG(22:0/a-17:0/0:0); Dihydroxyacetone phosphate; Docosanoyl-CoA; Glycerol 3-phosphate; Hydrogen Ion; Isotetradecanoyl-CoA; LPA(22:0/0:0); NAD; NADH; PA(22:0/a-17:0); Phosphate; TG(22:0/a-17:0/i-14:0); Water

Pathway: De Novo Triacylglycerol Biosynthesis TG(22:0/a-17:0/i-14:0) (SMP0109951, PW110994)